Path2Models BMID000000142128: genome-scale metabolic model of Chlamydia psittaci 01DC12
Generated automatically from KEGG and MetaCyc with the SuBliMinaL Toolbox for the Path2Models project (PMID 24180668). The file also holds 482 placeholder transport steps without genes, one for each metabolite, which are not listed.

The model has 378 reactions, 908 metabolites and 204 genes. Metabolites by compartment: intracellular 439, extracellular 436, biomass 33.
The model assigns no subsystems; reactions are grouped by the KEGG pathway of their KEGG reaction, so a group may be only a fragment of its pathway. Arrows are two-way because the pipeline did not curate directions.

Subsystems (reactions, genes):
- Purine metabolism: 42, 30
- Fatty acid biosynthesis: 42, 10
- Pyrimidine metabolism: 31, 25
- Glycolysis / Gluconeogenesis: 22, 19
- Aminoacyl-tRNA biosynthesis: 22, 23
- Citrate cycle (TCA cycle): 18, 16
- Pyruvate metabolism: 18, 20
- Carbon fixation in photosynthetic organisms: 15, 10
- Biotin metabolism: 15, 10
- Pentose phosphate pathway: 14, 10
- Valine, leucine and isoleucine degradation: 14, 9
- One carbon pool by folate: 14, 5
- Terpenoid backbone biosynthesis: 14, 9
- Porphyrin and chlorophyll metabolism: 13, 11
- Methane metabolism: 12, 12
- Carbon fixation pathways in prokaryotes: 12, 21
- Peptidoglycan biosynthesis: 11, 7
- Reactions with no subsystem: 10, 15
- Lipopolysaccharide biosynthesis: 10, 9
- Folate biosynthesis: 10, 3
- Amino sugar and nucleotide sugar metabolism: 9, 7
- Lysine biosynthesis: 9, 8
- Glycerophospholipid metabolism: 9, 10
- Riboflavin metabolism: 9, 5
- Glycine, serine and threonine metabolism: 8, 6
- Starch and sucrose metabolism: 8, 7
- Ubiquinone and other terpenoid-quinone biosynthesis: 8, 3
- Phenylalanine, tyrosine and tryptophan biosynthesis: 8, 5
- Valine, leucine and isoleucine biosynthesis: 7, 1
- Fructose and mannose metabolism: 6, 4
- Biosynthesis of unsaturated fatty acids: 5, 4
- Selenocompound metabolism: 5, 3
- Sulfur metabolism: 5, 2
- Glyoxylate and dicarboxylate metabolism: 4, 3
- Glutathione metabolism: 4, 3
- Thiamine metabolism: 4, 6
- Lipoic acid metabolism: 4, 3
- Galactose metabolism: 4, 1
- Propanoate metabolism: 3, 6
- Pantothenate and CoA biosynthesis: 3, 3
- Glucosinolate biosynthesis: 3, 1
- Butanoate metabolism: 3, 7
- Cysteine and methionine metabolism: 2, 2
- Lysine degradation: 2, 3
- Glycerolipid metabolism: 2, 4
- Nicotinate and nicotinamide metabolism: 2, 1
- Inositol phosphate metabolism: 1, 1
- Pentose and glucuronate interconversions: 1, 1
- Cyanoamino acid metabolism: 1, 1
- Alanine, aspartate and glutamate metabolism: 1, 1
- D-Glutamine and D-glutamate metabolism: 1, 1
- Tetracycline biosynthesis: 1, 4
- Aflatoxin biosynthesis: 1, 4
- Zeatin biosynthesis: 1, 1
- Biosynthesis of ansamycins: 1, 1
- Toluene degradation: 1, 1

Biomass reaction BIOMASS_REACTION: glycine + L-tyrosine zwitterion + L-aspartate(1-) + L-lysinium(1+) + L-threonine zwitterion + L-isoleucine zwitterion + L-leucine zwitterion + L-valine zwitterion + L-argininium(1+) + L-asparagine zwitterion + glutamate(1-) + L-glutamine zwitterion + L-proline + L-histidine zwitterion + L-alanine zwitterion + L-serine + L-cysteine zwitterion + L-methionine zwitterion + L-phenylalanine + L-tryptophan zwitterion + AMP + GMP(3-) + CMP + UMP(2-) + dAMP + dGMP(2-) + dCMP(2-) + dTMP + glycogen + ATP => ADP + phosphate + biomass